L-lysine biosynthesis VI in an organism or community that the file does not name
Subsystem of EL (cumbof/muODE), a genome-scale metabolic model of an organism or community that the file does not name. It holds 6 reactions and 6 genes.

- H+ + meso-2,6-Diaminopimelate → CO2 + L-Lysine in the cytosol. meso-2,6-diaminoheptanedioate carboxy-lyase (L-lysine-forming) (EC 4.1.1.20), encoded by CP001726_1_282. KEGG R00451; MetaNetX MNXR97141.
- ATP + L-Aspartate ⇌ ADP + 4-Phospho-L-aspartate in the cytosol. ATP:L-aspartate 4-phosphotransferase (EC 2.7.2.4), encoded by CP001726_1_2699. KEGG R00480; MetaNetX MNXR96085.
- Phosphate + NADP + L-Aspartate4-semialdehyde ⇌ H+ + NADPH + 4-Phospho-L-aspartate in the cytosol. L-Aspartate-4-semialdehyde:NADP+ oxidoreductase (phosphorylating) (EC 1.2.1.11), encoded by CP001726_1_2698. KEGG R02291; MetaNetX MNXR96039.
- Pyruvate + L-Aspartate4-semialdehyde → H+ + H2O + (2S,4S)-4-Hydroxy-2,3,4,5-tetrahydrodipicolinate in the cytosol. L-Aspartate-4-semialdehyde hydro-lyase (adding pyruvate and cyclizing) (EC 4.3.3.7), encoded by CP001726_1_1624.
- H+ + NADH + (2S,4S)-4-Hydroxy-2,3,4,5-tetrahydrodipicolinate → H2O + NAD + tetrahydrodipicolinate in the cytosol. 2,3,4,5-Tetrahydrodipicolinate:NAD+ oxidoreductase (EC 1.17.1.8), encoded by CP001726_1_1625 or CP001726_1_457.
- H+ + NADPH + (2S,4S)-4-Hydroxy-2,3,4,5-tetrahydrodipicolinate → H2O + NADP + tetrahydrodipicolinate in the cytosol. 2,3,4,5-Tetrahydrodipicolinate:NADP+ oxidoreductase (EC 1.17.1.8), encoded by CP001726_1_1625 or CP001726_1_457.

Genes: CP001726_1_282, CP001726_1_2699, CP001726_1_2698, CP001726_1_1624, CP001726_1_1625, CP001726_1_457